Transport, Inner Membrane in an organism or community that the file does not name (part 1 of 2)
Subsystem of E. coli iJR904 (bioasp/meneco-pp), a genome-scale metabolic model of an organism or community that the file does not name. It holds 283 reactions.
The model file names no subsystems; reactions are grouped by the subsystem or pathway that their identifiers have in BiGG, VMH, KEGG or MetaCyc, so a group may be only a fragment of its pathway.

1. 1,2 diacylglycerol transport via flipping (periplasm to cytoplasm, n-C12:0) (12DGR120tipp)
   1,2-Diacyl-sn-glycerol (didodecanoyl, n-C12:0) [periplasm] -> 1,2-Diacyl-sn-glycerol (didodecanoyl, n-C12:0) [cytosol]

2. 1,2 diacylglycerol transport via flipping (periplasm to cytoplasm, n-C14:0) (12DGR140tipp)
   1,2-Diacyl-sn-glycerol (ditetradecanoyl, n-C14:0) [periplasm] -> 1,2-Diacyl-sn-glycerol (ditetradecanoyl, n-C14:0) [cytosol]

3. 1,2 diacylglycerol transport via flipping (periplasm to cytoplasm, n-C14:1) (12DGR141tipp)
   1,2-Diacyl-sn-glycerol (ditetradec-7-enoyl, n-C14:1) [periplasm] -> 1,2-Diacyl-sn-glycerol (ditetradec-7-enoyl, n-C14:1) [cytosol]

4. 1,2 diacylglycerol transport via flipping (periplasm to cytoplasm, n-C16:0) (12DGR160tipp)
   1,2-Diacyl-sn-glycerol (dihexadecanoyl, n-C16:0) [periplasm] -> 1,2-Diacyl-sn-glycerol (dihexadecanoyl, n-C16:0) [cytosol]

5. 1,2 diacylglycerol transport via flipping (periplasm to cytoplasm, n-C16:1) (12DGR161tipp)
   1,2-Diacyl-sn-glycerol (dihexadec-9-enoyl, n-C16:1) [periplasm] -> 1,2-Diacyl-sn-glycerol (dihexadec-9-enoyl, n-C16:1) [cytosol]

6. 1,2 diacylglycerol transport via flipping (periplasm to cytoplasm, n-C18:0) (12DGR180tipp)
   1,2-Diacyl-sn-glycerol (dioctadecanoyl, n-C18:0) [periplasm] -> 1,2-Diacyl-sn-glycerol (dioctadecanoyl, n-C18:0) [cytosol]

7. 1,2 diacylglycerol transport via flipping (periplasm to cytoplasm, n-C18:1) (12DGR181tipp)
   1,2-Diacyl-sn-glycerol (dioctadec-11-enoyl, n-C18:1) [periplasm] -> 1,2-Diacyl-sn-glycerol (dioctadec-11-enoyl, n-C18:1) [cytosol]

8. (R)-Propane-1,2-diol facilitated transport (periplasm) (12PPDRtpp)
   (R)-Propane-1,2-diol [periplasm] <-> (R)-Propane-1,2-diol [cytosol]

9. (S)-Propane-1,2-diol facilitated transport (periplasm) (12PPDStpp)
   (S)-Propane-1,2-diol [periplasm] <-> (S)-Propane-1,2-diol [cytosol]

10. 1,4-alpha-D-glucan transport via ABC system (periplasm) (14GLUCANabcpp)
   ATP C10H12N5O13P3 [cytosol] + H2O [cytosol] + 1,4-alpha-D-glucan [periplasm] -> ADP C10H12N5O10P2 [cytosol] + H+ [cytosol] + Phosphate [cytosol] + 1,4-alpha-D-glucan [cytosol]

11. 2,3-diaminopropionate transport in via proton symport (23DAPPAt2pp)
   2,3-diaminopropionate [periplasm] + H+ [periplasm] -> H+ [cytosol] + 2,3-diaminopropionate [cytosol]

12. 2-Acyl-sn-glycero-3-phosphatidate (n-C12:0) transporter via facilitated diffusion (periplasm) (2AGPA120tipp)
   2-dodecanoyl-sn-glycerol 3-phosphate [periplasm] -> 2-dodecanoyl-sn-glycerol 3-phosphate [cytosol]

13. 2-Acyl-sn-glycero-3-phosphatidate (n-C14:0) transporter via facilitated diffusion (periplasm) (2AGPA140tipp)
   2-tetradecanoyl-sn-glycerol 3-phosphate [periplasm] -> 2-tetradecanoyl-sn-glycerol 3-phosphate [cytosol]

14. 2-Acyl-sn-glycero-3-phosphatidate (n-C14:1) transporter via facilitated diffusion (periplasm) (2AGPA141tipp)
   2-tetradec-7-enoyl-sn-glycerol 3-phosphate [periplasm] -> 2-tetradec-7-enoyl-sn-glycerol 3-phosphate [cytosol]

15. 2-Acyl-sn-glycero-3-phosphatidate (n-C16:0) transporter via facilitated diffusion (periplasm) (2AGPA160tipp)
   2-hexadecanoyl-sn-glycerol 3-phosphate [periplasm] -> 2-hexadecanoyl-sn-glycerol 3-phosphate [cytosol]

16. 2-Acyl-sn-glycero-3-phosphatidate (n-C16:1) transporter via facilitated diffusion (periplasm) (2AGPA161tipp)
   2-hexadec-9-enoyl-sn-glycerol 3-phosphate [periplasm] -> 2-hexadec-9-enoyl-sn-glycerol 3-phosphate [cytosol]

17. 2-Acyl-sn-glycero-3-phosphatidate (n-C18:0) transporter via facilitated diffusion (periplasm) (2AGPA180tipp)
   2-octadecanoyl-sn-glycerol 3-phosphate [periplasm] -> 2-octadecanoyl-sn-glycerol 3-phosphate [cytosol]

18. 2-Acyl-sn-glycero-3-phosphatidate (n-C18:1) transporter via facilitated diffusion (periplasm) (2AGPA181tipp)
   2-octadec-11-enoyl-sn-glycerol 3-phosphate [periplasm] -> 2-octadec-11-enoyl-sn-glycerol 3-phosphate [cytosol]

19. 2-Acyl-sn-glycero-3-phosphoethanolamine (n-C12:0) transporter via facilitated diffusion (periplasm) (2AGPE120tipp)
   2-Acyl-sn-glycero-3-phosphoethanolamine (n-C12:0) [periplasm] -> 2-Acyl-sn-glycero-3-phosphoethanolamine (n-C12:0) [cytosol]

20. 2-Acyl-sn-glycero-3-phosphoethanolamine (n-C14:1) transporter via facilitated diffusion (periplasm) (2AGPE141tipp)
   2-Acyl-sn-glycero-3-phosphoethanolamine (n-C14:1) [periplasm] -> 2-Acyl-sn-glycero-3-phosphoethanolamine (n-C14:1) [cytosol]

21. 2-Acyl-sn-glycero-3-phosphoethanolamine (n-C16:0) transporter via facilitated diffusion (periplasm) (2AGPE160tipp)
   2-Acyl-sn-glycero-3-phosphoethanolamine (n-C16:0) [periplasm] -> 2-Acyl-sn-glycero-3-phosphoethanolamine (n-C16:0) [cytosol]

22. 2-Acyl-sn-glycero-3-phosphoethanolamine (n-C16:1) transporter via facilitated diffusion (periplasm) (2AGPE161tipp)
   2-Acyl-sn-glycero-3-phosphoethanolamine (n-C16:1) [periplasm] -> 2-Acyl-sn-glycero-3-phosphoethanolamine (n-C16:1) [cytosol]

23. 2-Acyl-sn-glycero-3-phosphoethanolamine (n-C18:0) transporter via facilitated diffusion (periplasm) (2AGPE180tipp)
   2-Acyl-sn-glycero-3-phosphoethanolamine (n-C18:0) [periplasm] -> 2-Acyl-sn-glycero-3-phosphoethanolamine (n-C18:0) [cytosol]

24. 2-Acyl-sn-glycero-3-phosphoethanolamine (n-C18:1) transporter via facilitated diffusion (periplasm) (2AGPE181tipp)
   2-Acyl-sn-glycero-3-phosphoethanolamine (n-C18:1) [periplasm] -> 2-Acyl-sn-glycero-3-phosphoethanolamine (n-C18:1) [cytosol]

25. 2-Acyl-sn-glycero-3-phosphoglycerol (n-C12:0) transporter via facilitated diffusion (periplasm) (2AGPG120tipp)
   2-Acyl-sn-glycero-3-phosphoglycerol (n-C12:0) [periplasm] -> 2-Acyl-sn-glycero-3-phosphoglycerol (n-C12:0) [cytosol]

26. 2-Acyl-sn-glycero-3-phosphoglycerol (n-C14:0) transporter via facilitated diffusion (periplasm) (2AGPG140tipp)
   2-Acyl-sn-glycero-3-phosphoglycerol (n-C14:0) [periplasm] -> 2-Acyl-sn-glycero-3-phosphoglycerol (n-C14:0) [cytosol]

27. 2-Acyl-sn-glycero-3-phosphoglycerol (n-C16:0) transporter via facilitated diffusion (periplasm) (2AGPG160tipp)
   2-Acyl-sn-glycero-3-phosphoglycerol (n-C16:0) [periplasm] -> 2-Acyl-sn-glycero-3-phosphoglycerol (n-C16:0) [cytosol]

28. 2-Acyl-sn-glycero-3-phosphoglycerol (n-C16:1) transporter via facilitated diffusion (periplasm) (2AGPG161tipp)
   2-Acyl-sn-glycero-3-phosphoglycerol (n-C16:1) [periplasm] -> 2-Acyl-sn-glycero-3-phosphoglycerol (n-C16:1) [cytosol]

29. 2-Acyl-sn-glycero-3-phosphoglycerol (n-C18:0) transporter via facilitated diffusion (periplasm) (2AGPG180tipp)
   2-Acyl-sn-glycero-3-phosphoglycerol (n-C18:0) [periplasm] -> 2-Acyl-sn-glycero-3-phosphoglycerol (n-C18:0) [cytosol]

30. 2-Acyl-sn-glycero-3-phosphoglycerol (n-C18:1) transporter via facilitated diffusion (periplasm) (2AGPG181tipp)
   2-Acyl-sn-glycero-3-phosphoglycerol (n-C18:1) [periplasm] -> 2-Acyl-sn-glycero-3-phosphoglycerol (n-C18:1) [cytosol]

31. 5-Dehydro-D-gluconate transport via proton symport, reversible (periplasm) (5DGLCNt2rpp)
   5-Dehydro-D-gluconate [periplasm] + H+ [periplasm] <-> 5-Dehydro-D-gluconate [cytosol] + H+ [cytosol]

32. 5-Methylthio-D-ribose transport via proton symport (periplasm) (5MTRtpp)
   5-Methylthio-D-ribose [cytosol] + H+ [cytosol] -> 5-Methylthio-D-ribose [periplasm] + H+ [periplasm]

33. Acetoacetate transport via proton symport  (periplasm) (ACACt2pp)
   Acetoacetate [periplasm] + H+ [periplasm] <-> H+ [cytosol] + Acetoacetate [cytosol]

34. Acetaldehyde reversible transport (periplasm) (ACALDtpp)
   Acetaldehyde [periplasm] <-> Acetaldehyde [cytosol]

35. N-Acetyl-D-glucosamine transport via PEP:Pyr PTS  (periplasm) (ACGAptspp)
   Phosphoenolpyruvate [cytosol] + N-Acetyl-D-glucosamine [periplasm] -> Pyruvate [cytosol] + N-Acetyl-D-glucosamine 6-phosphate [cytosol]

36. Pyruvate reversible transport via proton symport (periplasm) (PYRt2rpp)
   H+ [periplasm] + Pyruvate [periplasm] <-> Pyruvate [cytosol] + H+ [cytosol]

37. N-acetyl-D-mannosamine transport via PTS  (periplasm) (ACMANAptspp)
   Phosphoenolpyruvate [cytosol] + N-Acetyl-D-mannosamine [periplasm] -> Pyruvate [cytosol] + N-Acetyl-D-mannosamine 6-phosphate [cytosol]

38. N-acetylmuramate transport via PEP:Pyr PTS (periplasm) (ACMUMptspp)
   Phosphoenolpyruvate [cytosol] + N-Acetylmuramate [periplasm] -> Pyruvate [cytosol] + N-acetylmuramate 6-phosphate [cytosol]

39. N-acetylneuraminate proton symport (periplasm) (ACNAMt2pp)
   N-Acetylneuraminate [periplasm] + H+ [periplasm] -> H+ [cytosol] + N-Acetylneuraminate [cytosol]

40. O-Acetyl-L-serine export via facilitated transport (ACSERtpp)
   O-Acetyl-L-serine [cytosol] -> O-Acetyl-L-serine [periplasm]

41. Acetate reversible transport via proton symport (periplasm) (ACt2rpp)
   Acetate [periplasm] + H+ [periplasm] <-> Acetate [cytosol] + H+ [cytosol]

42. Na+/Acetate symport (periplasm) (ACt4pp)
   Acetate [periplasm] + Sodium [periplasm] -> Acetate [cytosol] + Sodium [cytosol]

43. Adenine transport via proton symport (reversible) (periplasm) (ADEt2rpp)
   Adenine [periplasm] + H+ [periplasm] <-> H+ [cytosol] + Adenine [cytosol]

44. Adenosine transport in via proton symport (periplasm) (ADNt2pp)
   Adenosine [periplasm] + H+ [periplasm] -> H+ [cytosol] + Adenosine [cytosol]

45. Adenosylcobalamin transport via ABC system (periplasm) (ADOCBLabcpp)
   ATP C10H12N5O13P3 [cytosol] + H2O [cytosol] + Adenosylcobalamin [periplasm] -> ADP C10H12N5O10P2 [cytosol] + H+ [cytosol] + Adenosylcobalamin [cytosol] + Phosphate [cytosol]

46. 2-oxoglutarate reversible transport via symport (periplasm) (AKGt2rpp)
   2-Oxoglutarate [periplasm] + H+ [periplasm] <-> H+ [cytosol] + 2-Oxoglutarate [cytosol]

47. D-alanyl-D-alanine (DalaDala) transport via ABC system (periplasm) (ALAALAabcpp)
   ATP C10H12N5O13P3 [cytosol] + H2O [cytosol] + D-Alanyl-D-alanine [periplasm] -> ADP C10H12N5O10P2 [cytosol] + H+ [cytosol] + D-Alanyl-D-alanine [cytosol] + Phosphate [cytosol]

48. L-alanine transport via ABC system (periplasm) (ALAabcpp)
   ATP C10H12N5O13P3 [cytosol] + H2O [cytosol] + ala-L [periplasm] -> ADP C10H12N5O10P2 [cytosol] + H+ [cytosol] + ala-L [cytosol] + Phosphate [cytosol]

49. L-alanine transport in via proton symport (periplasm) (ALAt2pp)
   ala-L [periplasm] + H+ [periplasm] -> H+ [cytosol] + ala-L [cytosol]

50. L-alanine transport in via sodium symport (periplasm) (ALAt4pp)
   ala-L [periplasm] + Sodium [periplasm] -> ala-L [cytosol] + Sodium [cytosol]

51. Allantoin transport in via proton symport (periplasm) (ALLTNt2rpp)
   Allantoin [periplasm] + H+ [periplasm] <-> H+ [cytosol] + Allantoin [cytosol]

52. D-allose transport via ABC system (periplasm) (ALLabcpp)
   ATP C10H12N5O13P3 [cytosol] + H2O [cytosol] + all-D [periplasm] -> ADP C10H12N5O10P2 [cytosol] + H+ [cytosol] + all-D [cytosol] + Phosphate [cytosol]

53. Aerobactin transport via ABC system (periplasm) (ARBTNabcpp)
   ATP C10H12N5O13P3 [cytosol] + H2O [cytosol] + arbtn-fe3 [periplasm] -> ADP C10H12N5O10P2 [cytosol] + H+ [cytosol] + arbtn-fe3 [cytosol] + Phosphate [cytosol]

54. Arbutin transport via PEP:Pyr PTS (periplasm) (ARBTptspp)
   Phosphoenolpyruvate [cytosol] + Arbutin C12H16O7 [periplasm] -> Pyruvate [cytosol] + Arbutin 6-phosphate [cytosol]

55. L-arabinose transport via ABC system (periplasm) (ARBabcpp), EC 3.6.3.17
   ATP C10H12N5O13P3 [cytosol] + H2O [cytosol] + arab-L [periplasm] -> ADP C10H12N5O10P2 [cytosol] + H+ [cytosol] + Phosphate [cytosol] + arab-L [cytosol]

56. L-arabinose transport via proton symport (periplasm) (ARBt2rpp)
   arab-L [periplasm] + H+ [periplasm] <-> H+ [cytosol] + arab-L [cytosol]

57. L-ascorbate transport via PEP:Pyr PTS (periplasm) (ASCBptspp)
   Phosphoenolpyruvate [cytosol] + ascb-L [periplasm] -> Pyruvate [cytosol] + L-ascorbate-6-phosphate [cytosol]

58. L-asparagine transport via ABC system (periplasm) (ASNabcpp)
   ATP C10H12N5O13P3 [cytosol] + H2O [cytosol] + asn-L [periplasm] -> ADP C10H12N5O10P2 [cytosol] + H+ [cytosol] + Phosphate [cytosol] + asn-L [cytosol]

59. L-asparagine reversible transport via proton symport (periplasm) (ASNt2rpp)
   asn-L [periplasm] + H+ [periplasm] <-> H+ [cytosol] + asn-L [cytosol]

60. Arsenite efflux via ATP hydrolysis (periplasm) (ASO3t8pp), EC 3.6.3.16
   Arsenite [cytosol] + ATP C10H12N5O13P3 [cytosol] + H2O [cytosol] -> ADP C10H12N5O10P2 [cytosol] + H+ [cytosol] + Arsenite [periplasm] + Phosphate [cytosol]

61. L-aspartate transport via ABC system (periplasm) (ASPabcpp), EC 3.6.3.21
   ATP C10H12N5O13P3 [cytosol] + H2O [cytosol] + asp-L [periplasm] -> ADP C10H12N5O10P2 [cytosol] + H+ [cytosol] + asp-L [cytosol] + Phosphate [cytosol]

62. Succinate:aspartate antiporter (periplasm) (SUCASPtpp)
   Succinate [cytosol] + asp-L [periplasm] <-> asp-L [cytosol] + Succinate [periplasm]

63. Succintate transport via proton symport (3 H) (periplasm) (SUCCt2_3pp)
   3 H+ [periplasm] + Succinate [periplasm] -> Succinate [cytosol] + 3 H+ [cytosol]

64. Citrate transport via succinate antiport (periplasm) (CITt7pp)
   Succinate [cytosol] + Citrate [periplasm] -> Succinate [periplasm] + Citrate [cytosol]

65. Citrate transport out via proton antiport (periplasm) (CITt3pp)
   Citrate [cytosol] + H+ [periplasm] -> Citrate [periplasm] + H+ [cytosol]

66. Succinate:fumarate antiporter (periplasm) (SUCFUMtpp)
   Succinate [cytosol] + Fumarate [periplasm] <-> Succinate [periplasm] + Fumarate [cytosol]

67. Succinate:malate antiporter (periplasm) (SUCMALtpp)
   Succinate [cytosol] + mal-L [periplasm] <-> Succinate [periplasm] + mal-L [cytosol]

68. L-malate transport out via proton antiport (periplasm) (MALt3pp)
   mal-L [cytosol] + H+ [periplasm] -> H+ [cytosol] + mal-L [periplasm]

69. Malate transport via proton symport (3 H) (periplasm) (MALt2_3pp)
   3 H+ [periplasm] + mal-L [periplasm] -> 3 H+ [cytosol] + mal-L [cytosol]

70. Succinate:D-tartrate antiporter (periplasm) (SUCTARTtpp)
   Succinate [cytosol] + tartr-D [periplasm] <-> tartr-D [cytosol] + Succinate [periplasm]

71. Tartrate/succinate antiporter (periplasm) (TARTRt7pp)
   Succinate [cytosol] + tartr-L [periplasm] <-> tartr-L [cytosol] + Succinate [periplasm]

72. Succinate transport out via proton antiport (periplasm) (SUCCt3pp)
   Succinate [cytosol] + H+ [periplasm] -> H+ [cytosol] + Succinate [periplasm]

73. Aspartate transport via proton symport (2 H) (periplasm) (ASPt2_2pp)
   asp-L [periplasm] + 2 H+ [periplasm] -> 2 H+ [cytosol] + asp-L [cytosol]

74. L-asparate transport via proton symport (3 H) (periplasm) (ASPt2_3pp)
   asp-L [periplasm] + 3 H+ [periplasm] -> 3 H+ [cytosol] + asp-L [cytosol]

75. L-aspartate transport in via proton symport (periplasm) (ASPt2pp)
   asp-L [periplasm] + H+ [periplasm] -> H+ [cytosol] + asp-L [cytosol]

76. Beta-alanine transport in via proton symport (periplasm) (BALAt2pp)
   ala-B [periplasm] + H+ [periplasm] -> H+ [cytosol] + ala-B [cytosol]

77. Biotin transport via proton symport (periplasm) (BTNt2ipp)
   Biotin [periplasm] + H+ [periplasm] -> H+ [cytosol] + Biotin [cytosol]

78. Butanesulfonate transport via ABC system (periplasm) (BUTSO3abcpp)
   ATP C10H12N5O13P3 [cytosol] + H2O [cytosol] + Butanesulfonate [periplasm] -> Butanesulfonate [cytosol] + ADP C10H12N5O10P2 [cytosol] + H+ [cytosol] + Phosphate [cytosol]

79. Butyrate transport via proton symport, reversible (periplasm) (BUTt2rpp)
   Butyrate (n-C4:0) [periplasm] + H+ [periplasm] <-> Butyrate (n-C4:0) [cytosol] + H+ [cytosol]

80. Lysine/Cadaverine antiporter (periplasm) (CADVtpp)
   1,5-Diaminopentane [cytosol] + H+ [periplasm] + lys-L [periplasm] -> H+ [cytosol] + 1,5-Diaminopentane [periplasm] + lys-L [cytosol]

81. Cobinamide transport via ABC system (uptake, periplasm) (CBIuabcpp), EC 3.6.3.33
   ATP C10H12N5O13P3 [cytosol] + H2O [cytosol] + Cobinamide [periplasm] -> ADP C10H12N5O10P2 [cytosol] + H+ [cytosol] + Cobinamide [cytosol] + Phosphate [cytosol]

82. Cob(1)alamin transport via ABC system (periplasm) (CBL1abcpp), EC 3.6.3.33
   ATP C10H12N5O13P3 [cytosol] + H2O [cytosol] + Cob(I)alamin [periplasm] -> ADP C10H12N5O10P2 [cytosol] + H+ [cytosol] + Cob(I)alamin [cytosol] + Phosphate [cytosol]

83. L-Cysteinylglycine (Cys-Gly) transport via ABC system (periplasm) (CGLYabcpp)
   ATP C10H12N5O13P3 [cytosol] + H2O [cytosol] + Cys Gly C5H10N2O3S [periplasm] -> ADP C10H12N5O10P2 [cytosol] + H+ [cytosol] + Cys Gly C5H10N2O3S [cytosol] + Phosphate [cytosol]

84. Choline transport via ABC system (periplasm) (CHLabcpp)
   ATP C10H12N5O13P3 [cytosol] + H2O [cytosol] + Choline C5H14NO [periplasm] -> Choline C5H14NO [cytosol] + ADP C10H12N5O10P2 [cytosol] + H+ [cytosol] + Phosphate [cytosol]

85. Choline transport via proton symport (periplasm) (CHLt2pp)
   Choline C5H14NO [periplasm] + H+ [periplasm] -> Choline C5H14NO [cytosol] + H+ [cytosol]

86. Chitobiose transport via PEP:Pyr PTS (periplasm) (CHTBSptspp)
   Phosphoenolpyruvate [cytosol] + N,N'-diacetylchitobiose [periplasm] -> Pyruvate [cytosol] + Diacetylchitobiose-6-phosphate [cytosol]

87. CO2 transporter via diffusion (periplasm) (CO2tpp)
   CO2 [periplasm] <-> CO2 [cytosol]

88. Coprogen transport via ABC system (periplasm) (CPGNabcpp)
   ATP C10H12N5O13P3 [cytosol] + H2O [cytosol] + Coprogen [periplasm] -> ADP C10H12N5O10P2 [cytosol] + H+ [cytosol] + Phosphate [cytosol] + Coprogen [cytosol]

89. L-carnitine transport via ABC system (periplasm) (CRNabcpp)
   ATP C10H12N5O13P3 [cytosol] + H2O [cytosol] + L-Carnitine [periplasm] -> ADP C10H12N5O10P2 [cytosol] + H+ [cytosol] + Phosphate [cytosol] + L-Carnitine [cytosol]

90. Carnitine/butyrobetaine antiporter (periplasm) (CRNt7pp)
   Gamma-butyrobetaine [cytosol] + L-Carnitine [periplasm] -> Gamma-butyrobetaine [periplasm] + L-Carnitine [cytosol]

91. Cytosine transport in via proton symport (periplasm) (CSNt2pp)
   Cytosine [periplasm] + H+ [periplasm] -> H+ [cytosol] + Cytosine [cytosol]

92. Crotonobetaine transport via ABC system (periplasm) (CTBTabcpp)
   ATP C10H12N5O13P3 [cytosol] + H2O [cytosol] + Crotonobetaine [periplasm] -> ADP C10H12N5O10P2 [cytosol] + H+ [cytosol] + Crotonobetaine [cytosol] + Phosphate [cytosol]

93. Cyanate transport via proton symport (periplasm) (CYNTt2pp)
   Cyanate [periplasm] + H+ [periplasm] -> H+ [cytosol] + Cyanate [cytosol]

94. D-cysteine uptake via ABC system (periplasm) (CYSDabcpp)
   ATP C10H12N5O13P3 [cytosol] + H2O [cytosol] + cys-D [periplasm] -> cys-D [cytosol] + ADP C10H12N5O10P2 [cytosol] + H+ [cytosol] + Phosphate [cytosol]

95. Cytidine transport in via proton symport (periplasm) (CYTDt2pp)
   Cytidine [periplasm] + H+ [periplasm] -> H+ [cytosol] + Cytidine [cytosol]

96. Deoxyadenosine transport in via proton symport (periplasm) (DADNt2pp)
   dad-2 [periplasm] + H+ [periplasm] -> H+ [cytosol] + dad-2 [cytosol]

97. D-alanine transport in via proton symport (periplasm) (DALAt2pp)
   ala-D [periplasm] + H+ [periplasm] -> H+ [cytosol] + ala-D [cytosol]

98. M-diaminopimelic acid ABC transport (periplasm) (DAPabcpp)
   ATP C10H12N5O13P3 [cytosol] + H2O [cytosol] + Meso-2,6-Diaminoheptanedioate [periplasm] -> ADP C10H12N5O10P2 [cytosol] + H+ [cytosol] + Phosphate [cytosol] + Meso-2,6-Diaminoheptanedioate [cytosol]

99. Deoxycytidine transport in via proton symport (periplasm) (DCYTt2pp)
   Deoxycytidine [periplasm] + H+ [periplasm] -> H+ [cytosol] + Deoxycytidine [cytosol]

100. 2-dehydro-3-deoxy-D-gluconate transport via proton symport, reversible (periplasm) (DDGLCNt2rpp)
   2-Dehydro-3-deoxy-D-gluconate [periplasm] + H+ [periplasm] <-> H+ [cytosol] + 2-Dehydro-3-deoxy-D-gluconate [cytosol]

101. Deoxyguanosine transport in via proton symport (periplasm) (DGSNt2pp)
   Deoxyguanosine [periplasm] + H+ [periplasm] -> H+ [cytosol] + Deoxyguanosine [cytosol]

102. Dihydroxyacetone transport via facilitated diffusion (periplasm) (DHAtpp)
   Dihydroxyacetone [periplasm] <-> Dihydroxyacetone [cytosol]

103. Deoxyinosine transport in via proton symport (periplasm) (DINSt2pp)
   Deoxyinosine [periplasm] + H+ [periplasm] -> H+ [cytosol] + Deoxyinosine [cytosol]

104. D-serine transport in via proton symport (periplasm) (DSERt2pp)
   H+ [periplasm] + ser-D [periplasm] -> H+ [cytosol] + ser-D [cytosol]

105. Deoxyuridine transport in via proton symport (periplasm) (DURIt2pp)
   Deoxyuridine [periplasm] + H+ [periplasm] -> H+ [cytosol] + Deoxyuridine [cytosol]

106. Ethanolamine transport in via proton symport (ETHAt2pp)
   Ethanolamine [periplasm] + H+ [periplasm] -> H+ [cytosol] + Ethanolamine [cytosol]

107. Ethanesulfonate transport via ABC system (periplasm) (ETHSO3abcpp)
   ATP C10H12N5O13P3 [cytosol] + H2O [cytosol] + Ethanesulfonate [periplasm] -> ADP C10H12N5O10P2 [cytosol] + H+ [cytosol] + Ethanesulfonate [cytosol] + Phosphate [cytosol]

108. Fructose-6-phosphate transport via phosphate antiport (periplasm) (F6Pt6_2pp)
   2 Phosphate [cytosol] + D-Fructose 6-phosphate [periplasm] -> 2 Phosphate [periplasm] + D-Fructose 6-phosphate [cytosol]

109. Formaldehyde transport via diffusion (periplasm) (FALDtpp)
   Formaldehyde [periplasm] <-> Formaldehyde [cytosol]

110. Fructoselysine transport via proton symport (periplasm) (FRULYSt2pp)
   Fructoselysine [periplasm] + H+ [periplasm] -> H+ [cytosol] + Fructoselysine [cytosol]

111. D-fructuronate transport via proton symport, reversible (periplasm) (FRUURt2rpp)
   D-Fructuronate [periplasm] + H+ [periplasm] <-> H+ [cytosol] + D-Fructuronate [cytosol]

112. D-fructose transport via PEP:Pyr PTS (periplasm) (FRUptspp)
   Phosphoenolpyruvate [cytosol] + D-Fructose [periplasm] -> Pyruvate [cytosol] + D-Fructose 1-phosphate [cytosol]

113. Fumarate transport via proton symport (2 H) (periplasm) (FUMt2_2pp)
   Fumarate [periplasm] + 2 H+ [periplasm] -> 2 H+ [cytosol] + Fumarate [cytosol]

114. Fumarate transport via proton symport (3 H) (periplasm) (FUMt2_3pp)
   Fumarate [periplasm] + 3 H+ [periplasm] -> 3 H+ [cytosol] + Fumarate [cytosol]

115. Sn-glycerol-3-phosphocholine transport via ABC system (periplasm) (G3PCabcpp)
   ATP C10H12N5O13P3 [cytosol] + H2O [cytosol] + Sn-Glycero-3-phosphocholine [periplasm] -> Sn-Glycero-3-phosphocholine [cytosol] + ADP C10H12N5O10P2 [cytosol] + H+ [cytosol] + Phosphate [cytosol]

116. Sn-glycerol-3-phosphoethanolamine transport via ABC system (periplasm) (G3PEabcpp)
   ATP C10H12N5O13P3 [cytosol] + H2O [cytosol] + Sn-Glycero-3-phosphoethanolamine [periplasm] -> Sn-Glycero-3-phosphoethanolamine [cytosol] + ADP C10H12N5O10P2 [cytosol] + H+ [cytosol] + Phosphate [cytosol]

117. Sn-glycerol-3-phosphoglycerol transport via ABC system (periplasm) (G3PGabcpp)
   ATP C10H12N5O13P3 [cytosol] + H2O [cytosol] + Glycerophosphoglycerol [periplasm] -> ADP C10H12N5O10P2 [cytosol] + H+ [cytosol] + Glycerophosphoglycerol [cytosol] + Phosphate [cytosol]

118. Sn-glycerol-3-phosphoethanolamine transport via ABC system (periplasm) (G3PIabcpp)
   ATP C10H12N5O13P3 [cytosol] + H2O [cytosol] + Sn-Glycero-3-phospho-1-inositol [periplasm] -> Sn-Glycero-3-phospho-1-inositol [cytosol] + ADP C10H12N5O10P2 [cytosol] + H+ [cytosol] + Phosphate [cytosol]

119. Sn-glycerol-3-phosphoserine transport via ABC system (periplasm) (G3PSabcpp)
   ATP C10H12N5O13P3 [cytosol] + H2O [cytosol] + Glycerophosphoserine [periplasm] -> ADP C10H12N5O10P2 [cytosol] + H+ [cytosol] + Phosphate [cytosol] + Glycerophosphoserine [cytosol]

120. Glucose-6-phosphate transport via phosphate antiport (periplasm) (G6Pt6_2pp)
   2 Phosphate [cytosol] + D-Glucose 6-phosphate [periplasm] -> D-Glucose 6-phosphate [cytosol] + 2 Phosphate [periplasm]

121. L-galactonate transport via proton symport (periplasm) (GALCTNLt2pp)
   galctn-L [periplasm] + H+ [periplasm] -> H+ [cytosol] + galctn-L [cytosol]

122. D-galactonate transport via proton symport (periplasm) (GALCTNt2pp)
   galctn-D [periplasm] + H+ [periplasm] -> galctn-D [cytosol] + H+ [cytosol]

123. D-galactarte transport via proton symport, reversible (periplasm) (GALCTt2rpp)
   galct-D [periplasm] + H+ [periplasm] <-> H+ [cytosol] + galct-D [cytosol]

124. Galactitol transport via PEP:Pyr PTS (periplasm) (GALTptspp)
   Phosphoenolpyruvate [cytosol] + Galactitol [periplasm] -> Pyruvate [cytosol] + Galactitol 1-phosphate [cytosol]

125. D-galacturonate transport via proton symport, reversible (periplasm) (GALURt2rpp)
   D-Galacturonate [periplasm] + H+ [periplasm] <-> D-Galacturonate [cytosol] + H+ [cytosol]

126. D-galactose transport via ABC system (periplasm) (GALabcpp), EC 3.6.3.17
   ATP C10H12N5O13P3 [cytosol] + H2O [cytosol] + D-Galactose [periplasm] -> ADP C10H12N5O10P2 [cytosol] + H+ [cytosol] + D-Galactose [cytosol] + Phosphate [cytosol]

127. D-galactose transport in via proton symport (periplasm) (GALt2pp)
   D-Galactose [periplasm] + H+ [periplasm] -> H+ [cytosol] + D-Galactose [cytosol]

128. D-Glucosamine 6-phosphate transport via phosphate antiport (periplasm) (GAM6Pt6_2pp)
   2 Phosphate [cytosol] + D-Glucosamine 6-phosphate [periplasm] -> D-Glucosamine 6-phosphate [cytosol] + 2 Phosphate [periplasm]

129. D-glucosamine transport via PEP:Pyr PTS (periplasm) (GAMptspp)
   Phosphoenolpyruvate [cytosol] + D-Glucosamine [periplasm] -> Pyruvate [cytosol] + D-Glucosamine 6-phosphate [cytosol]

130. D-gluconate transport via proton symport, reversible (periplasm) (GLCNt2rpp)
   D-Gluconate [periplasm] + H+ [periplasm] <-> H+ [cytosol] + D-Gluconate [cytosol]

131. D-glucarate transport via proton symport, reversible (periplasm) (GLCRt2rpp)
   D-Glucarate [periplasm] + H+ [periplasm] <-> H+ [cytosol] + D-Glucarate [cytosol]

132. D-glucuronate transport via proton symport, reversible (periplasm) (GLCURt2rpp)
   D-Glucuronate [periplasm] + H+ [periplasm] <-> H+ [cytosol] + D-Glucuronate [cytosol]

133. D-glucose transport via ABC system (periplasm) (GLCabcpp), EC 3.6.3.17
   ATP C10H12N5O13P3 [cytosol] + H2O [cytosol] + glc-D [periplasm] -> ADP C10H12N5O10P2 [cytosol] + H+ [cytosol] + Phosphate [cytosol] + glc-D [cytosol]

134. D-glucose transport in via proton symport (periplasm) (GLCt2pp)
   glc-D [periplasm] + H+ [periplasm] -> H+ [cytosol] + glc-D [cytosol]

135. L-glutamine transport via ABC system (periplasm) (GLNabcpp), EC 3.6.3.21
   ATP C10H12N5O13P3 [cytosol] + H2O [cytosol] + gln-L [periplasm] -> ADP C10H12N5O10P2 [cytosol] + H+ [cytosol] + Phosphate [cytosol] + gln-L [cytosol]

136. L-glutamate transport via ABC system (periplasm) (GLUabcpp), EC 3.6.3.21
   ATP C10H12N5O13P3 [cytosol] + H2O [cytosol] + glu-L [periplasm] -> ADP C10H12N5O10P2 [cytosol] + H+ [cytosol] + glu-L [cytosol] + Phosphate [cytosol]

137. 4-aminobutyrate/glutamate antiport (periplasm) (GLUABUTt7pp)
   4-Aminobutanoate [cytosol] + glu-L [periplasm] <-> glu-L [cytosol] + 4-Aminobutanoate [periplasm]

138. 4-aminobutyrate transport in via proton symport (periplasm) (ABUTt2pp)
   4-Aminobutanoate [periplasm] + H+ [periplasm] -> H+ [cytosol] + 4-Aminobutanoate [cytosol]

139. L-glutamate transport via proton symport, reversible (periplasm) (GLUt2rpp)
   glu-L [periplasm] + H+ [periplasm] <-> H+ [cytosol] + glu-L [cytosol]

140. Na+/glutamate symport (periplasm) (GLUt4pp)
   glu-L [periplasm] + Sodium [periplasm] -> glu-L [cytosol] + Sodium [cytosol]

141. Glyceraldehyde facilitated diffusion (periplasm) (GLYALDtpp)
   D-Glyceraldehyde [periplasm] <-> D-Glyceraldehyde [cytosol]

142. Glycine betaine transport via ABC system (periplasm) (GLYBabcpp)
   ATP C10H12N5O13P3 [cytosol] + H2O [cytosol] + Glycine betaine [periplasm] -> ADP C10H12N5O10P2 [cytosol] + H+ [cytosol] + Glycine betaine [cytosol] + Phosphate [cytosol]

143. Glycine betaine transport via proton symport (periplasm) (GLYBt2pp)
   Glycine betaine [periplasm] + H+ [periplasm] -> H+ [cytosol] + Glycine betaine [cytosol]

144. Sn-Glycerol 2-phosphate transport via ABC system (periplasm) (GLYC2Pabcpp)
   ATP C10H12N5O13P3 [cytosol] + H2O [cytosol] + Glycerol 2-phosphate [periplasm] -> ADP C10H12N5O10P2 [cytosol] + H+ [cytosol] + Glycerol 2-phosphate [cytosol] + Phosphate [cytosol]

145. Sn-Glycerol 3-phosphate transport via ABC system (periplasm) (GLYC3Pabcpp), EC 3.6.3.20
   ATP C10H12N5O13P3 [cytosol] + H2O [cytosol] + Glycerol 3-phosphate [periplasm] -> ADP C10H12N5O10P2 [cytosol] + H+ [cytosol] + Phosphate [cytosol] + Glycerol 3-phosphate [cytosol]